Glycerophospholipid metabolism in Lactobacillus delbrueckii subsp. delbrueckii
Subsystem of Lactobacillus delbrueckii subsp. delbrueckii strain KCTC 13731 (Tjmoutinho/Lactobacillus), a genome-scale metabolic model of Lactobacillus delbrueckii subsp. delbrueckii. It holds 9 reactions and 9 genes.
The model file names no subsystems; reactions are grouped by the subsystem or pathway that their identifiers have in BiGG, VMH, KEGG or MetaCyc, so a group may be only a fragment of its pathway.

1. sn-Glycero-3-phosphocholine glycerophosphohydrolase, EC 3.1.4.2, 3.1.4.46
   H2O + Glycerophosphocholine -> H+ + Glycerol-3-phosphate + Choline  (cytosol)
   Genes: 83684_._5_._peg_._1648

2. sn-Glycerol-3-phosphate:NADP+ 2-oxidoreductase, EC 1.1.1.94
   NADP + Glycerol-3-phosphate <-> NADPH + H+ + Glycerone-phosphate  (cytosol)
   Genes: (83684_._5_._peg_._1681 or 83684_._5_._peg_._547) or (83684_._5_._peg_._1681 or 83684_._5_._peg_._547)

3. sn-Glycerol-3-phosphate:NAD+ 2-oxidoreductase, EC 1.1.1.8, 1.1.1.94
   NAD + Glycerol-3-phosphate <-> NADH + H+ + Glycerone-phosphate  (cytosol)
   Genes: (83684_._5_._peg_._1681 or 83684_._5_._peg_._547) or (83684_._5_._peg_._1681 or 83684_._5_._peg_._547)

4. Acyl-CoA:glycerone-phosphate O-acyltransferase, EC 2.3.1.42
   Glycerone-phosphate + Acyl-CoA <-> CoA + Acylglycerone phosphate  (cytosol)
   Genes: 83684_._5_._peg_._1026 or 83684_._5_._peg_._1271

5. sn-Glycero-3-phosphoethanolamine glycerophosphohydrolase, EC 3.1.4.2, 3.1.4.46
   H2O + Glycerophosphoethanolamine <-> H+ + Glycerol-3-phosphate + Aminoethanol  (cytosol)
   Genes: 83684_._5_._peg_._1648

6. CTP:sn-glycerol-3-phosphate cytidylyltransferase, EC 2.7.7.39
   CTP + Glycerol-3-phosphate <-> PPi + CDPglycerol  (cytosol)
   Genes: 83684_._5_._peg_._1656

7. ethanolamine ammonia-lyase (acetaldehyde-forming), EC 4.3.1.7
   Aminoethanol <-> NH3 + Acetaldehyde  (cytosol)
   Genes: 83684_._5_._peg_._1258

8. ATP:choline phosphotransferase, EC 2.7.1.32
   ATP + Choline <-> ADP + H+ + Phosphocholine  (cytosol)
   Genes: 83684_._5_._peg_._879

9. CTP:ethanolamine-phosphate cytidylyltransferase, EC 2.7.7.14
   CTP + Phosphoethanolamine <-> PPi + CDPethanolamine  (cytosol)
   Genes: 83684_._5_._peg_._1307